One subsystem of AGORA2 Escherichia coli B088, a genome-scale metabolic model of Escherichia coli B088, version 2.01: 6 reactions and 12 genes.

- NAD+ + All-trans-Retinol ⇌ H+ + NADH + All-trans-Retinal in the cytosol. Retinol Dehydrogenase (All-Trans) (EC 1.1.1.1, 1.1.1.105), encoded by WP_000737339.1 or WP_000855625.1 or ECCG_RS03340 or ECCG_RS01510 or ECCG_RS21845 or ECCG_RS04750 or ECCG_RS14770 or ECCG_RS16285.
- H2O + NAD+ + All-trans-Retinal → 2 H+ + NADH + all-trans-retinoate in the cytosol. Retinal Dehydrogenase (EC 1.2.1.36), encoded by ECCG_RS15225.
- All-trans-Retinol ⇌ 11-cis-retinol in the cytosol. Retinol Isomerase (11-Cis) (EC 5.2.1.7), encoded by WP_001216325.1.
- Palmitoyl-CoA (n-C16:0CoA) + 11-cis-retinol ⇌ 11-Cis-Retinyl-Palmitate + CoA in the cytosol. Long-Chain-Alcohol O-Fatty-Acyltransferase (EC 2.3.1.75, 2.3.1.76, 2.3.1.135), encoded by WP_000086722.1 or ECCG_RS11045.
- Acyl coenzyme A + All-trans-Retinol ⇌ Retinyl Ester + CoA + H+ in the cytosol. Acyl-CoA:retinol O-acyltransferase, encoded by ECCG_RS11045 or WP_000086722.1.
- 9-cis-Retinal + H2O + NAD+ ⇌ 9-cis-retinoate + 2 H+ + NADH in the cytosol. retinal:NAD+ oxidoreductase, encoded by ECCG_RS15225.

Subsystem: Vitamin A metabolism